# Glycerophospholipid metabolism - Chlamydia muridarum Nigg3 clone G28.38.1
KEGG pathway cmg00564
Organism: Chlamydia muridarum Nigg3 clone G28.38.1 (Prokaryotes > Bacteria > Chlamydiota > Chlamydia)
Genes are placed on KEGG's reference pathway by orthology. The organism may not use every step.
Class: Metabolism > Lipid metabolism

[Phosphatidylethanolamine (PE) biosynthesis, PA => PS => PE (module M00093, complete in this genome)]
1. Phosphatidate => CDP-diacylglycerol. CTP + Phosphatidate <=> Diphosphate + CDP-diacylglycerol (R01799, EC 2.7.7.41). Catalysed by phosphatidate cytidylyltransferase: NC81_03720.
2. CDP-diacylglycerol => Phosphatidylserine. CDP-diacylglycerol + L-Serine <=> CMP + Phosphatidylserine (R01800, EC 2.7.8.8). Catalysed by CDP-diacylglycerol---serine O-phosphatidyltransferase: NC81_01075.
3. Phosphatidylserine => Phosphatidylethanolamine. Phosphatidylserine <=> Phosphatidylethanolamine + CO2 (R02055, EC 4.1.1.65). Catalysed by phosphatidylserine decarboxylase: NC81_00380.

[Further reactions]
* sn-Glycerol 3-phosphate <=> Glycerone phosphate. sn-Glycerol 3-phosphate + NAD+ <=> Glycerone phosphate + NADH + H+ (R00842, EC 1.1.1.94). Catalysed by glycerol-3-phosphate dehydrogenase (NAD(P)+): NC81_00460.
* 1-Acyl-sn-glycerol 3-phosphate => Phosphatidate. Phosphatidate + CoA <=> 1-Acyl-sn-glycerol 3-phosphate + Acyl-CoA (R02241, EC 2.3.1.51). Catalysed by 1-acyl-sn-glycerol-3-phosphate acyltransferase: NC81_00820, NC81_03730.
* sn-Glycerol 3-phosphate <=> Glycerone phosphate. sn-Glycerol 3-phosphate + NADP+ <=> Glycerone phosphate + NADPH + H+ (R00844, EC 1.1.1.94). Catalysed by glycerol-3-phosphate dehydrogenase (NAD(P)+): NC81_00460.
* sn-Glycerol 3-phosphate => 1-Acyl-sn-glycerol 3-phosphate. sn-Glycerol 3-phosphate + Acyl-CoA <=> 1-Acyl-sn-glycerol 3-phosphate + CoA (R00851, EC 2.3.1.15). Catalysed by glycerol-3-phosphate O-acyltransferase: NC81_00980.
* CDP-diacylglycerol => Phosphatidylglycerophosphate. CDP-diacylglycerol + sn-Glycerol 3-phosphate <=> CMP + Phosphatidylglycerophosphate (R01801, EC 2.7.8.5). Catalysed by CDP-diacylglycerol---glycerol-3-phosphate 3-phosphatidyltransferase: NC81_00920, NC81_03965.
* Phosphatidylglycerol => Cardiolipin. 2 Phosphatidylglycerol <=> Cardiolipin + Glycerol (R07390, EC 2.7.8.-). Catalysed by cardiolipin synthase A/B: NC81_02155.

[Modules complete in this genome]
* Phosphatidylethanolamine (PE) biosynthesis, PA => PS => PE (M00093)
